Purine synthesis in Homo sapiens
Subsystem of Recon2.v04 (opencobra/cobratoolbox), a genome-scale metabolic model of Homo sapiens. It holds 13 reactions and 6 genes.

- H2O + 5-Phospho-alpha-D-ribose 1-diphosphate + L-glutamine => L-glutamate(1-) + Diphosphate + 5-Phospho-beta-D-ribosylamine in the cytosol. glutamine phosphoribosyldiphosphate amidotransferase (EC 2.4.2.14), encoded by PPAT. PMID 8106516, 8380692, 9108165.
- ATP + Glycine + 5-Phospho-beta-D-ribosylamine <=> ADP + H+ + phosphate + N1-(5-Phospho-D-ribosyl)glycinamide in the cytosol. phosphoribosylglycinamide synthase (EC 6.3.4.13), encoded by (GART) or (GART).
- 10-Formyltetrahydrofolate + N1-(5-Phospho-D-ribosyl)glycinamide <=> H+ + 5,6,7,8-Tetrahydrofolate + N2-Formyl-N1-(5-phospho-D-ribosyl)glycinamide in the cytosol. phosphoribosylglycinamide formyltransferase (EC 2.1.2.2), encoded by (GART) or (GART). PMID 12450384, 2183217, 9328467, 9473452.
- H2O + ATP + L-glutamine + N2-Formyl-N1-(5-phospho-D-ribosyl)glycinamide => ADP + H+ + phosphate + L-glutamate(1-) + 2-(Formamido)-N1-(5-phospho-D-ribosyl)acetamidine in the cytosol. phosphoribosylformylglycinamidine synthase (EC 6.3.5.3), encoded by PFAS.
- ATP + 2-(Formamido)-N1-(5-phospho-D-ribosyl)acetamidine <=> ADP + 2 H+ + phosphate + 5-amino-1-(5-phospho-D-ribosyl)imidazole in the cytosol. 2-(Formamido)-N1-(5-phosphoribosyl)acetamidine cyclo-ligase (ADP-forming) Purine metabolism EC:6.3.3.1, encoded by GART. PMID 4084560.
- CO2 + 5-amino-1-(5-phospho-D-ribosyl)imidazole <=> H+ + 5-amino-1-(5-phospho-D-ribosyl)imidazole-4-carboxylate in the cytosol. phosphoribosylaminoimidazole carboxylase (EC 4.1.1.21), encoded by PAICS.
- ATP + L-aspartate(1-) + 5-amino-1-(5-phospho-D-ribosyl)imidazole-4-carboxylate <=> ADP + H+ + phosphate + (S)-2-[5-Amino-1-(5-phospho-D-ribosyl)imidazole-4-carboxamido]succinate in the cytosol. phosphoribosylaminoimidazolesuccinocarboxamide synthase, encoded by PAICS.
- (S)-2-[5-Amino-1-(5-phospho-D-ribosyl)imidazole-4-carboxamido]succinate => Fumarate + 5-Amino-1-(5-Phospho-D-ribosyl)imidazole-4-carboxamide in the cytosol. adenylosuccinate lyase (EC 4.3.2.2), encoded by (ADSL) or (ADSL). PMID 1302001, 2004782.
- 10-Formyltetrahydrofolate + 5-Amino-1-(5-Phospho-D-ribosyl)imidazole-4-carboxamide <=> 5-Formamido-1-(5-phospho-D-ribosyl)imidazole-4-carboxamide + 5,6,7,8-Tetrahydrofolate in the cytosol. phosphoribosylaminoimidazolecarboxamide formyltransferase (EC 2.1.2.3), encoded by ATIC. PMID 11948179, 14966129, 9378707.
- H2O + IMP <=> 5-Formamido-1-(5-phospho-D-ribosyl)imidazole-4-carboxamide in the cytosol. IMP cyclohydrolase (EC 3.5.4.10), encoded by ATIC. PMID 11948179, 14966129, 9378707.
- Adenosine + GTP => H+ + AMP + GDP in the cytosol. adenosine kinase, no gene assigned. PMID 16816105, 17403938.
- Adenosine + dGTP => H+ + AMP + dGDP in the cytosol. adenosine kinase, no gene assigned. PMID 16816105, 17403938.
- ATP + Inosine => ADP + H+ + IMP in the cytosol. insosine kinase (EC 2.7.1.73), no gene assigned.

Genes: ADSL, ATIC, PAICS, GART, PPAT, PFAS